# Terpenoid backbone biosynthesis - Arthrobacter sp. ERGS1:01
KEGG pathway are00900
Organism: Arthrobacter sp. ERGS1:01 (Prokaryotes > Bacteria > Actinomycetota > Arthrobacter)
The steps and any description are KEGG's general ones. This genome's genes are matched to them by orthology.
Class: Metabolism > Metabolism of terpenoids and polyketides

Terpenoids, also known as isoprenoids, are a large class of natural products consisting of isoprene (C5) units. There are two biosynthetic pathways, the mevalonate pathway and the non-mevalonate pathway or the MEP/DOXP pathway, for the terpenoid building blocks: isopentenyl diphosphate (IPP) and dimethylallyl diphosphate (DMAPP). The action of prenyltransferases then generates higher-order building blocks: geranyl diphosphate (GPP), farsenyl diphosphate (FPP), and geranylgeranyl diphosphate (GGPP), which are the precursors of monoterpenoids (C10), sesquiterpenoids (C15), and diterpenoids (C20), respectively. Condensation of these building blocks gives rise to the precursors of sterols (C30) and carotenoids (C40). The MEP/DOXP pathway is absent in higher animals and fungi, but in green plants the MEP/DOXP and mevalonate pathways co-exist in separate cellular compartments. The MEP/DOXP pathway, operating in the plastids, is responsible for the formation of essential oil monoterpenes and linalyl acetate, some sesquiterpenes, diterpenes, and carotenoids and phytol. The mevalonate pathway, operating in the cytosol, gives rise to triterpenes, sterols, and most sesquiterpenes.

C5 isoprenoid biosynthesis, non-mevalonate pathway (module M00096, complete in this genome):
Step 1: D-Glyceraldehyde 3-phosphate + Pyruvate <=> 1-Deoxy-D-xylulose 5-phosphate. Pyruvate + D-Glyceraldehyde 3-phosphate <=> 1-Deoxy-D-xylulose 5-phosphate + CO2 (R05636, EC 2.2.1.7). Catalysed by 1-deoxy-D-xylulose-5-phosphate synthase: AL755_08855.
Step 2: 1-Deoxy-D-xylulose 5-phosphate => 2-C-Methyl-D-erythritol 4-phosphate. 2-C-Methyl-D-erythritol 4-phosphate + NADP+ <=> 1-Deoxy-D-xylulose 5-phosphate + NADPH + H+ (R05688, EC 1.1.1.267). Catalysed by 1-deoxy-D-xylulose-5-phosphate reductoisomerase: AL755_07175.
Step 3: 2-C-Methyl-D-erythritol 4-phosphate => 4-(Cytidine 5'-diphospho)-2-C-methyl-D-erythritol. 2-C-Methyl-D-erythritol 4-phosphate + CTP <=> 4-(Cytidine 5'-diphospho)-2-C-methyl-D-erythritol + Diphosphate (R05633, EC 2.7.7.60). Catalysed by 2-C-methyl-D-erythritol 4-phosphate cytidylyltransferase: AL755_02680.
Step 4: 4-(Cytidine 5'-diphospho)-2-C-methyl-D-erythritol => 2-Phospho-4-(cytidine 5'-diphospho)-2-C-methyl-D-erythritol. 4-(Cytidine 5'-diphospho)-2-C-methyl-D-erythritol + ATP <=> 2-Phospho-4-(cytidine 5'-diphospho)-2-C-methyl-D-erythritol + ADP (R05634, EC 2.7.1.148). Catalysed by 4-diphosphocytidyl-2-C-methyl-D-erythritol kinase: AL755_06005.
Step 5: 2-Phospho-4-(cytidine 5'-diphospho)-2-C-methyl-D-erythritol => 2-C-Methyl-D-erythritol 2,4-cyclodiphosphate. 2-Phospho-4-(cytidine 5'-diphospho)-2-C-methyl-D-erythritol <=> 2-C-Methyl-D-erythritol 2,4-cyclodiphosphate + CMP (R05637, EC 4.6.1.12). Catalysed by 2-C-methyl-D-erythritol 2,4-cyclodiphosphate synthase: AL755_02685.
Step 6: 2-C-Methyl-D-erythritol 2,4-cyclodiphosphate => 1-Hydroxy-2-methyl-2-butenyl 4-diphosphate. 2-C-Methyl-D-erythritol 2,4-cyclodiphosphate + 2 Reduced ferredoxin <=> 1-Hydroxy-2-methyl-2-butenyl 4-diphosphate + H2O + 2 Oxidized ferredoxin (R08689, EC 1.17.7.1). Catalysed by (E)-4-hydroxy-3-methylbut-2-enyl-diphosphate synthase: AL755_07205. Alternatively: 1-Hydroxy-2-methyl-2-butenyl 4-diphosphate + H2O + Oxidized flavodoxin <=> 2-C-Methyl-D-erythritol 2,4-cyclodiphosphate + Reduced flavodoxin (R10859, EC 1.17.7.3). Catalysed by (E)-4-hydroxy-3-methylbut-2-enyl-diphosphate synthase: AL755_07205.
Step 7: 1-Hydroxy-2-methyl-2-butenyl 4-diphosphate => Isopentenyl diphosphate. 1-Hydroxy-2-methyl-2-butenyl 4-diphosphate + 2 Reduced ferredoxin + 2 H+ <=> Isopentenyl diphosphate + 2 Oxidized ferredoxin + H2O (R05884, EC 1.17.7.4). Catalysed by 4-hydroxy-3-methylbut-2-en-1-yl diphosphate reductase: AL755_17405.
Step 8: Isopentenyl diphosphate <=> Dimethylallyl diphosphate (R01123, EC 5.3.3.2). Catalysed by isopentenyl-diphosphate Delta-isomerase: AL755_05110.

C10-C20 isoprenoid biosynthesis, bacteria (module M00364, complete in this genome):
Step 1: Dimethylallyl diphosphate + Isopentenyl diphosphate => Geranyl diphosphate. Dimethylallyl diphosphate + Isopentenyl diphosphate <=> Diphosphate + Geranyl diphosphate (R01658, EC 2.5.1.1). Catalysed by geranylgeranyl diphosphate synthase, type I: AL755_08195; geranylgeranyl diphosphate synthase, type II: AL755_15205.
Step 2: Geranyl diphosphate + Isopentenyl diphosphate => trans,trans-Farnesyl diphosphate. Geranyl diphosphate + Isopentenyl diphosphate <=> Diphosphate + trans,trans-Farnesyl diphosphate (R02003, EC 2.5.1.10). Catalysed by geranylgeranyl diphosphate synthase, type I: AL755_08195; geranylgeranyl diphosphate synthase, type II: AL755_15205.
Step 3: trans,trans-Farnesyl diphosphate + Isopentenyl diphosphate => Geranylgeranyl diphosphate. trans,trans-Farnesyl diphosphate + Isopentenyl diphosphate <=> Diphosphate + Geranylgeranyl diphosphate (R02061, EC 2.5.1.29). Catalysed by geranylgeranyl diphosphate synthase, type I: AL755_08195; geranylgeranyl diphosphate synthase, type II: AL755_15205.

Further reactions:
- Acetyl-CoA <=> Acetoacetyl-CoA. 2 Acetyl-CoA <=> CoA + Acetoacetyl-CoA (R00238, EC 2.3.1.9). Catalysed by acetyl-CoA C-acetyltransferase: AL755_18805, AL755_16705, AL755_11490, AL755_11660.
- Geranyl diphosphate + Isopentenyl diphosphate => 2-cis,6-trans-Farnesyl diphosphate. Geranyl diphosphate + Isopentenyl diphosphate <=> 2-cis,6-trans-Farnesyl diphosphate + Diphosphate (R08528, EC 2.5.1.68). Catalysed by short-chain Z-isoprenyl diphosphate synthase: AL755_05730.
- 1-Hydroxy-2-methyl-2-butenyl 4-diphosphate => Dimethylallyl diphosphate. Dimethylallyl diphosphate + 2 Oxidized ferredoxin + H2O <=> 1-Hydroxy-2-methyl-2-butenyl 4-diphosphate + 2 Reduced ferredoxin + 2 H+ (R08210, EC 1.17.7.4). Catalysed by 4-hydroxy-3-methylbut-2-en-1-yl diphosphate reductase: AL755_17405.
- trans,trans-Farnesyl diphosphate => di-trans,poly-cis-Undecaprenyl diphosphate. trans,trans-Farnesyl diphosphate + 8 Isopentenyl diphosphate <=> di-trans,poly-cis-Undecaprenyl diphosphate + 8 Diphosphate (R06447, EC 2.5.1.31). Catalysed by undecaprenyl diphosphate synthase: AL755_12170.

Modules complete in this genome:
- C10-C20 isoprenoid biosynthesis, bacteria (M00364)
- C10-C20 isoprenoid biosynthesis, archaea (M00365)
- C5 isoprenoid biosynthesis, non-mevalonate pathway (M00096)
